Pathway: Pyrimidine metabolism - Amycolatopsis sp. FBCC-B4732
KEGG pathway aprt00240
Organism: Amycolatopsis sp. FBCC-B4732 (Prokaryotes > Bacteria > Actinomycetota > Amycolatopsis)
Derived from the reference map by orthology, which does not show that the pathway is active here.
Only part of this genome's gene assignments is listed here.
Class: Metabolism > Nucleotide metabolism

## Pyrimidine ribonucleotide biosynthesis, UMP => UDP/UTP,CDP/CTP (module M00052, complete in this genome)
(1) UMP <=> UDP. ATP + UMP <=> ADP + UDP (R00158, EC 2.7.4.22). Catalysed by uridylate kinase: pyrH (MUY14_26620).
(2) UDP <=> UTP. ATP + UDP <=> ADP + UTP (R00156, EC 2.7.4.6). Catalysed by nucleoside-diphosphate kinase: ndk (MUY14_03390).
(3) UTP => CTP. ATP + UTP + Ammonia <=> ADP + Orthophosphate + CTP (R00571, EC 6.3.4.2). Catalysed by CTP synthase: MUY14_05820. Alternatively: ATP + UTP + L-Glutamine + H2O <=> ADP + Orthophosphate + CTP + L-Glutamate (R00573, EC 6.3.4.2). Catalysed by CTP synthase: MUY14_05820.
(4) CTP <=> CDP. ATP + CDP <=> ADP + CTP (R00570, EC 2.7.4.6). Catalysed by nucleoside-diphosphate kinase: ndk.

## Pyrimidine deoxyribonucleotide biosynthesis, UDP => dTTP (module M00938, complete in this genome)
(1) UDP => dUDP. Reaction R02018.
(2) dUDP <=> dUTP. ATP + dUDP <=> ADP + dUTP (R02331, EC 2.7.4.6). Catalysed by nucleoside-diphosphate kinase: ndk.
(3) dUTP => dUMP. dUTP + H2O <=> dUMP + Diphosphate (R02100, EC 3.6.1.23). Catalysed by dUTP diphosphatase: dut (MUY14_23340).
(4) dUMP => dTMP. 5,10-Methylenetetrahydrofolate + dUMP + NADPH + H+ <=> Tetrahydrofolate + dTMP + NADP+ (R06613, EC 2.1.1.148). Catalysed by thymidylate synthase (FAD): thyX (MUY14_04615).
(5) dTMP => dTDP. ATP + dTMP <=> ADP + dTDP (R02094, EC 2.7.4.9). Catalysed by dTMP kinase: tmk (MUY14_06960), MUY14_21410, tmk (MUY14_42990).
(6) dTDP <=> dTTP. ATP + dTDP <=> ADP + dTTP (R02093, EC 2.7.4.6). Catalysed by nucleoside-diphosphate kinase: ndk.

## Pyrimidine degradation, uracil => beta-alanine, thymine => 3-aminoisobutanoate (module M00046, partly present)
(1) Uracil <=> 5,6-Dihydrouracil. Reaction R00978 or R00977.
(2) 5,6-Dihydrouracil <=> 3-Ureidopropionate. 5,6-Dihydrouracil + H2O <=> 3-Ureidopropionate (R02269, EC 3.5.2.2). Catalysed by dihydropyrimidinase: hydA (MUY14_03720).
(3) 3-Ureidopropionate => beta-Alanine. 3-Ureidopropionate + H2O <=> beta-Alanine + CO2 + Ammonia (R00905, EC 3.5.1.6). Catalysed by beta-ureidopropionase / N-carbamoyl-L-amino-acid hydrolase: MUY14_30400.
(4) New starting compound: Thymine <=> (R)-5,6-Dihydrothymine. Reaction R01415 or R11026.
(5) (R)-5,6-Dihydrothymine <=> (R)-3-Ureidoisobutyrate. (R)-5,6-Dihydrothymine + H2O <=> (R)-3-Ureidoisobutyrate (R03055, EC 3.5.2.2). Catalysed by dihydropyrimidinase: hydA.
(6) (R)-3-Ureidoisobutyrate => (R)-3-Amino-2-methylpropanoate. (R)-3-Ureidoisobutyrate + H2O <=> (R)-3-Amino-2-methylpropanoate + CO2 + Ammonia (R04666, EC 3.5.1.6). Catalysed by beta-ureidopropionase / N-carbamoyl-L-amino-acid hydrolase: MUY14_30400.

## Further reactions
  L-Glutamine => Carbamoyl phosphate. 2 ATP + L-Glutamine + HCO3- + H2O <=> 2 ADP + Orthophosphate + L-Glutamate + Carbamoyl phosphate (R00575, EC 6.3.5.5). Catalysed by carbamoyl-phosphate synthase large subunit: carB (MUY14_22625); carbamoyl-phosphate synthase small subunit: carA (MUY14_22640).
  N-Carbamoyl-L-aspartate <=> (S)-Dihydroorotate. (S)-Dihydroorotate + H2O <=> N-Carbamoyl-L-aspartate (R01993, EC 3.5.2.3). Catalysed by dihydroorotase: MUY14_22650.
  Orotate + 5-Phospho-alpha-D-ribose 1-diphosphate <=> Orotidine 5'-phosphate. Orotidine 5'-phosphate + Diphosphate <=> Orotate + 5-Phospho-alpha-D-ribose 1-diphosphate (R01870, EC 2.4.2.10). Catalysed by orotate phosphoribosyltransferase: pyrE (MUY14_37810).
  Orotidine 5'-phosphate => UMP. Orotidine 5'-phosphate <=> UMP + CO2 (R00965, EC 4.1.1.23). Catalysed by orotidine-5'-phosphate decarboxylase: pyrF (MUY14_22620).
  Uracil => UMP. UMP + Diphosphate <=> Uracil + 5-Phospho-alpha-D-ribose 1-diphosphate (R00966, EC 2.4.2.9). Catalysed by uracil phosphoribosyltransferase: upp (MUY14_32365); pyrimidine operon attenuation protein / uracil phosphoribosyltransferase: pyrR (MUY14_22660).
  UMP => Uridine. UMP + H2O <=> Uridine + Orthophosphate (R00963, EC 3.1.3.5). Catalysed by 5'-nucleotidase: MUY14_37600; 5'-nucleotidase: MUY14_41220.
  dUMP => dUDP. ATP + dUMP <=> ADP + dUDP (R02098, EC 2.7.4.9). Catalysed by dTMP kinase: tmk, MUY14_21410.
  dUMP => Deoxyuridine. dUMP + H2O <=> Deoxyuridine + Orthophosphate (R02102, EC 3.1.3.5). Catalysed by 5'-nucleotidase: MUY14_37600; 5'-nucleotidase: MUY14_41220.
  Deoxyuridine => dUMP. ATP + Deoxyuridine <=> ADP + dUMP (R02099, EC 2.7.1.21). Catalysed by thymidine kinase: MUY14_13420.
  dTMP => Thymidine. dTMP + H2O <=> Thymidine + Orthophosphate (R01569, EC 3.1.3.5). Catalysed by 5'-nucleotidase: MUY14_37600; 5'-nucleotidase: MUY14_41220.
  Thymidine => dTMP. ATP + Thymidine <=> ADP + dTMP (R01567, EC 2.7.1.21). Catalysed by thymidine kinase: MUY14_13420.
  dTTP => dTMP. dTTP + H2O <=> dTMP + Diphosphate (R11323, EC 3.6.1.-). Catalysed by nucleoside triphosphate pyrophosphatase: MUY14_32110.
  UTP => UMP. UTP + H2O <=> UMP + Diphosphate (R00662, EC 3.6.1.-). Catalysed by nucleoside triphosphate pyrophosphatase: MUY14_32110.
  CTP => CMP. CTP + H2O <=> CMP + Diphosphate (R00515, EC 3.6.1.-). Catalysed by nucleoside triphosphate pyrophosphatase: MUY14_32110.
  CMP => Cytidine. CMP + H2O <=> Cytidine + Orthophosphate (R00511, EC 3.1.3.5). Catalysed by 5'-nucleotidase: MUY14_37600; 5'-nucleotidase: MUY14_41220.
  CMP <=> CDP. ATP + CMP <=> ADP + CDP (R00512, EC 2.7.4.25). Catalysed by CMP/dCMP kinase: cmk (MUY14_05900).
  dCDP <=> dCTP. ATP + dCDP <=> ADP + dCTP (R02326, EC 2.7.4.6). Catalysed by nucleoside-diphosphate kinase: ndk.
  dCMP => Deoxycytidine. dCMP + H2O <=> Deoxycytidine + Orthophosphate (R01664, EC 3.1.3.5). Catalysed by 5'-nucleotidase: MUY14_37600; 5'-nucleotidase: MUY14_41220.
  dCMP <=> dCDP. ATP + dCMP <=> ADP + dCDP (R01665, EC 2.7.4.25). Catalysed by CMP/dCMP kinase: cmk.
  2'-Deoxy-5-hydroxymethylcytidine-5'-diphosphate => 2'-Deoxy-5-hydroxymethylcytidine-5'-triphosphate. 2'-Deoxy-5-hydroxymethylcytidine-5'-diphosphate + ATP <=> 2'-Deoxy-5-hydroxymethylcytidine-5'-triphosphate + ADP (R00139, EC 2.7.4.6). Catalysed by nucleoside-diphosphate kinase: ndk.
  dCTP => dUTP. dCTP + H2O <=> dUTP + Ammonia (R02325, EC 3.5.4.13). Catalysed by dCTP deaminase: dcd (MUY14_03115), dcd (MUY14_37640).

## Modules complete in this genome
  Pyrimidine ribonucleotide biosynthesis, UMP => UDP/UTP,CDP/CTP (M00052)
  Pyrimidine deoxyribonucleotide biosynthesis, UDP => dTTP (M00938)
